Metabolic pathways - Neorickettsia risticii (part 2 of 3)
KEGG pathway nri01100
Organism: Neorickettsia risticii (Prokaryotes > Bacteria > Alphaproteobacteria > Neorickettsia)
Projected from a reference pathway through KEGG orthologs, so not all of it need apply to this organism.

Lipoic acid biosynthesis, plants and bacteria, octanoyl-ACP => dihydrolipoyl-E2/H (module M00881, complete in this genome):
4) [Glycine cleavage system H]-N6-octanoyl-L-lysine <=> Dihydrolipoylprotein. [Glycine cleavage system H]-N6-octanoyl-L-lysine + [Fe-S] cluster scaffold protein carrying a [4Fe-4S]2+ cluster + 2 S-Adenosyl-L-methionine + 2 Reduced [2Fe-2S] ferredoxin + 8 H+ <=> Dihydrolipoylprotein + [Fe-S] cluster scaffold protein + 2 Hydrogen sulfide + 4 Fe2+ + 2 L-Methionine + 2 5'-Deoxyadenosine + 2 Oxidized [2Fe-2S] ferredoxin (R12424, EC 2.8.1.8). Catalysed by lipoyl synthase: lipA.

Phosphatidylethanolamine (PE) biosynthesis, PA => PS => PE (module M00093, complete in this genome):
1) Phosphatidate <=> CDP-diacylglycerol. CTP + Phosphatidate <=> Diphosphate + CDP-diacylglycerol (R01799, EC 2.7.7.41). Catalysed by phosphatidate cytidylyltransferase: cdsA (NRI_0902).
2) CDP-diacylglycerol <=> Phosphatidylserine. CDP-diacylglycerol + L-Serine <=> CMP + Phosphatidylserine (R01800, EC 2.7.8.8). Catalysed by CDP-diacylglycerol---serine O-phosphatidyltransferase: NRI_0238.
3) Phosphatidylserine <=> Phosphatidylethanolamine. Phosphatidylserine <=> Phosphatidylethanolamine + CO2 (R02055, EC 4.1.1.65). Catalysed by phosphatidylserine decarboxylase: psd (NRI_0239).

Glutathione biosynthesis, glutamate => glutathione (module M00118, complete in this genome):
1) L-Glutamate <=> gamma-L-Glutamyl-L-cysteine. ATP + L-Glutamate + L-Cysteine <=> ADP + Orthophosphate + gamma-L-Glutamyl-L-cysteine (R00894, EC 6.3.2.2). Catalysed by glutamate---cysteine ligase: gshA (NRI_0299).
2) gamma-L-Glutamyl-L-cysteine <=> Glutathione. ATP + gamma-L-Glutamyl-L-cysteine + Glycine <=> ADP + Orthophosphate + Glutathione (R00497, EC 6.3.2.3). Catalysed by glutathione synthase: NRI_0181.

CAM (Crassulacean acid metabolism), light (module M00169, complete in this genome):
1) (S)-Malate <=> Pyruvate + CO2. (S)-Malate + NADP+ <=> Pyruvate + CO2 + NADPH + H+ (R00216, EC 1.1.1.40). Catalysed by malate dehydrogenase (oxaloacetate-decarboxylating)(NADP+): NRI_0399, NRI_0400.
2) Pyruvate <=> Phosphoenolpyruvate. ATP + Pyruvate + Orthophosphate <=> AMP + Phosphoenolpyruvate + Diphosphate (R00206, EC 2.7.9.1). Catalysed by pyruvate, orthophosphate dikinase: ppdK (NRI_0354).

Reductive pentose phosphate cycle (Calvin cycle) (module M00165, partly present):
1) CO2 + D-Ribulose 1,5-bisphosphate <=> 3-Phospho-D-glycerate. Reaction R00024. No gene is listed for this step.
2) 3-Phospho-D-glycerate <=> 3-Phospho-D-glyceroyl phosphate. ATP + 3-Phospho-D-glycerate <=> ADP + 3-Phospho-D-glyceroyl phosphate (R01512, EC 2.7.2.3). Catalysed by phosphoglycerate kinase: pgk (NRI_0411).
3) 3-Phospho-D-glyceroyl phosphate <=> D-Glyceraldehyde 3-phosphate. D-Glyceraldehyde 3-phosphate + Orthophosphate + NAD+ <=> 3-Phospho-D-glyceroyl phosphate + NADH + H+ (R01061, EC 1.2.1.12). Catalysed by glyceraldehyde 3-phosphate dehydrogenase (phosphorylating): gap (NRI_0410).
4) D-Glyceraldehyde 3-phosphate <=> Glycerone phosphate (R01015, EC 5.3.1.1). Catalysed by triosephosphate isomerase (TIM): tpiA (NRI_0245).
5) D-Glyceraldehyde 3-phosphate + Glycerone phosphate <=> D-Fructose 1,6-bisphosphate. D-Fructose 1,6-bisphosphate <=> Glycerone phosphate + D-Glyceraldehyde 3-phosphate (R01068, EC 4.1.2.13). Catalysed by fructose-bisphosphate aldolase, class I: NRI_0142.
6) D-Fructose 1,6-bisphosphate <=> D-Fructose 6-phosphate. D-Fructose 1,6-bisphosphate + H2O <=> D-Fructose 6-phosphate + Orthophosphate (R00762, EC 3.1.3.11). Catalysed by fructose-1,6-bisphosphatase II / sedoheptulose-1,7-bisphosphatase: glpX (NRI_0568).
7) D-Fructose 6-phosphate + D-Glyceraldehyde 3-phosphate <=> D-Erythrose 4-phosphate + D-Xylulose 5-phosphate. Reaction R01067 (tkt), as in step 1 of module M00007.
8) D-Erythrose 4-phosphate + Glycerone phosphate <=> Sedoheptulose 1,7-bisphosphate. Sedoheptulose 1,7-bisphosphate <=> Glycerone phosphate + D-Erythrose 4-phosphate (R01829, EC 4.1.2.13). Catalysed by fructose-bisphosphate aldolase, class I: NRI_0142.
9) From the product of step 7: D-Erythrose 4-phosphate + D-Fructose 6-phosphate <=> Sedoheptulose 7-phosphate + D-Glyceraldehyde 3-phosphate. Reaction R08575 (NRI_0733), as in step 2 of module M00007.
10) From the product of step 8: Sedoheptulose 1,7-bisphosphate <=> Sedoheptulose 7-phosphate. Sedoheptulose 1,7-bisphosphate + H2O <=> Sedoheptulose 7-phosphate + Orthophosphate (R01845, EC 3.1.3.11, 3.1.3.37). Catalysed by fructose-1,6-bisphosphatase II / sedoheptulose-1,7-bisphosphatase: glpX.
11) Sedoheptulose 7-phosphate + D-Glyceraldehyde 3-phosphate <=> D-Ribose 5-phosphate + D-Xylulose 5-phosphate. Reaction R01641 (tkt), as in step 3 of module M00007.
12) D-Ribose 5-phosphate <=> D-Ribulose 5-phosphate. Reaction R01056 (rpiB), as in step 5 of module M00007.
13) From the product of step 11: D-Xylulose 5-phosphate <=> D-Ribulose 5-phosphate. Reaction R01529 (rpe), as in step 4 of module M00007.
14) D-Ribulose 5-phosphate <=> D-Ribulose 1,5-bisphosphate. Reaction R01523. No gene is listed for this step.

Tetrahydrofolate biosynthesis, GTP => THF (module M00126, partly present):
1) GTP <=> Formamidopyrimidine nucleoside triphosphate. GTP + H2O <=> Formamidopyrimidine nucleoside triphosphate (R00428, EC 3.5.4.16). Catalysed by GTP cyclohydrolase IA: NRI_0561.
2) Formamidopyrimidine nucleoside triphosphate <=> 2,5-Diaminopyrimidine nucleoside triphosphate. Formamidopyrimidine nucleoside triphosphate + H2O <=> 2,5-Diaminopyrimidine nucleoside triphosphate + Formate (R05046, EC 3.5.4.16). Catalysed by GTP cyclohydrolase IA: NRI_0561.
3) 2,5-Diaminopyrimidine nucleoside triphosphate <=> 2,5-Diamino-6-(5'-triphosphoryl-3',4'-trihydroxy-2'-oxopentyl)-amino-4-oxopyrimidine (R05048, EC 3.5.4.16). Catalysed by GTP cyclohydrolase IA: NRI_0561.
4) 2,5-Diamino-6-(5'-triphosphoryl-3',4'-trihydroxy-2'-oxopentyl)-amino-4-oxopyrimidine <=> 7,8-Dihydroneopterin 3'-triphosphate. 7,8-Dihydroneopterin 3'-triphosphate + H2O <=> 2,5-Diamino-6-(5'-triphosphoryl-3',4'-trihydroxy-2'-oxopentyl)-amino-4-oxopyrimidine (R04639, EC 3.5.4.16). Catalysed by GTP cyclohydrolase IA: NRI_0561.
5) 7,8-Dihydroneopterin 3'-triphosphate <=> Dihydroneopterin phosphate. Reaction R04638. No gene is listed for this step.
6) Dihydroneopterin phosphate <=> 7,8-Dihydroneopterin. Reaction R04621. No gene is listed for this step.
7) 7,8-Dihydroneopterin <=> 6-(Hydroxymethyl)-7,8-dihydropterin. 7,8-Dihydroneopterin <=> Glycolaldehyde + 6-(Hydroxymethyl)-7,8-dihydropterin (R03504, EC 4.1.2.25). Catalysed by 7,8-dihydroneopterin aldolase/epimerase/oxygenase: NRI_0474.
8) 6-(Hydroxymethyl)-7,8-dihydropterin <=> 6-Hydroxymethyl-7,8-dihydropterin diphosphate. ATP + 6-(Hydroxymethyl)-7,8-dihydropterin <=> AMP + 6-Hydroxymethyl-7,8-dihydropterin diphosphate (R03503, EC 2.7.6.3). Catalysed by 2-amino-4-hydroxy-6-hydroxymethyldihydropteridine diphosphokinase: folK (NRI_0460).
9) From the product of step 7: 6-(Hydroxymethyl)-7,8-dihydropterin <=> Dihydropteroate. 6-(Hydroxymethyl)-7,8-dihydropterin + 4-Aminobenzoate <=> Dihydropteroate + H2O (R03066, EC 2.5.1.15). Catalysed by dihydropteroate synthase: folP (NRI_0459).
10) From the product of step 8: 6-Hydroxymethyl-7,8-dihydropterin diphosphate <=> Dihydropteroate. 6-Hydroxymethyl-7,8-dihydropterin diphosphate + 4-Aminobenzoate <=> Diphosphate + Dihydropteroate (R03067, EC 2.5.1.15). Catalysed by dihydropteroate synthase: folP.
11) Dihydropteroate <=> Dihydrofolate. ATP + Dihydropteroate + L-Glutamate <=> ADP + Orthophosphate + Dihydrofolate (R02237, EC 6.3.2.12, 6.3.2.17). Catalysed by dihydrofolate synthase / folylpolyglutamate synthase: NRI_0693.
12) Dihydrofolate <=> Tetrahydrofolate. Reaction R00936 or R00939. No gene is listed for this step.

Riboflavin biosynthesis, plants and bacteria, GTP => riboflavin/FMN/FAD (module M00125, partly present):
1) GTP <=> 2,5-Diamino-6-(5-phospho-D-ribosylamino)pyrimidin-4(3H)-one. GTP + 4 H2O <=> Formate + 2,5-Diamino-6-(5-phospho-D-ribosylamino)pyrimidin-4(3H)-one + 2 Orthophosphate (R00425, EC 3.5.4.25). Catalysed by GTP cyclohydrolase II: NRI_0719.
2) 2,5-Diamino-6-(5-phospho-D-ribosylamino)pyrimidin-4(3H)-one <=> 5-Amino-6-(5'-phosphoribosylamino)uracil. 2,5-Diamino-6-(5-phospho-D-ribosylamino)pyrimidin-4(3H)-one + H2O <=> 5-Amino-6-(5'-phosphoribosylamino)uracil + Ammonia (R03459, EC 3.5.4.26). Catalysed by diaminohydroxyphosphoribosylaminopyrimidine deaminase / 5-amino-6-(5-phosphoribosylamino)uracil reductase: ribD (NRI_0472).
3) 5-Amino-6-(5'-phosphoribosylamino)uracil <=> 5-Amino-6-(5'-phospho-D-ribitylamino)uracil. 5-Amino-6-(5'-phospho-D-ribitylamino)uracil + NADP+ <=> 5-Amino-6-(5'-phosphoribosylamino)uracil + NADPH + H+ (R03458, EC 1.1.1.193). Catalysed by diaminohydroxyphosphoribosylaminopyrimidine deaminase / 5-amino-6-(5-phosphoribosylamino)uracil reductase: ribD.
4) 5-Amino-6-(5'-phospho-D-ribitylamino)uracil <=> 5-Amino-6-(1-D-ribitylamino)uracil. Reaction R07280. No gene is listed for this step.
5) New starting compound: D-Ribulose 5-phosphate <=> L-3,4-Dihydroxybutan-2-one 4-phosphate. D-Ribulose 5-phosphate <=> L-3,4-Dihydroxybutan-2-one 4-phosphate + Formate (R07281, EC 4.1.99.12). Catalysed by 3,4-dihydroxy 2-butanone 4-phosphate synthase: ribB (NRI_0622).
6) 5-Amino-6-(1-D-ribitylamino)uracil + L-3,4-Dihydroxybutan-2-one 4-phosphate <=> 6,7-Dimethyl-8-(D-ribityl)lumazine. 5-Amino-6-(1-D-ribitylamino)uracil + L-3,4-Dihydroxybutan-2-one 4-phosphate <=> 6,7-Dimethyl-8-(D-ribityl)lumazine + 2 H2O + Orthophosphate (R04457, EC 2.5.1.78). Catalysed by 6,7-dimethyl-8-ribityllumazine synthase: ribH (NRI_0382).
7) 6,7-Dimethyl-8-(D-ribityl)lumazine <=> Riboflavin. 2 6,7-Dimethyl-8-(D-ribityl)lumazine <=> Riboflavin + 5-Amino-6-(1-D-ribitylamino)uracil (R00066, EC 2.5.1.9). Catalysed by riboflavin synthase: ribE (NRI_0822).
8) Riboflavin <=> FMN. ATP + Riboflavin <=> ADP + FMN (R00549, EC 2.7.1.26). Catalysed by riboflavin kinase / FMN adenylyltransferase: ribF (NRI_0038).
9) FMN <=> FAD. ATP + FMN <=> Diphosphate + FAD (R00161, EC 2.7.7.2). Catalysed by riboflavin kinase / FMN adenylyltransferase: ribF.

Heme biosynthesis, plants and bacteria, glutamate => heme (module M00121, partly present):
1) L-Glutamate <=> L-Glutamyl-tRNA(Glu). tRNA(Glu) + L-Glutamate + ATP <=> L-Glutamyl-tRNA(Glu) + Diphosphate + AMP (R05578, EC 6.1.1.17). Catalysed by glutamyl-tRNA synthetase: NRI_0492, NRI_0493, gltX (NRI_0711).
2) L-Glutamyl-tRNA(Glu) <=> (S)-4-Amino-5-oxopentanoate. Reaction R04109. No gene is listed for this step.
3) (S)-4-Amino-5-oxopentanoate <=> 5-Aminolevulinate. Reaction R02272. No gene is listed for this step.
4) 5-Aminolevulinate <=> Porphobilinogen. 2 5-Aminolevulinate <=> Porphobilinogen + 2 H2O (R00036, EC 4.2.1.24). Catalysed by porphobilinogen synthase: hemB (NRI_0375).
5) Porphobilinogen <=> Hydroxymethylbilane. 4 Porphobilinogen + H2O <=> Hydroxymethylbilane + 4 Ammonia (R00084, EC 2.5.1.61). Catalysed by hydroxymethylbilane synthase: hemC (NRI_0366).
6) Hydroxymethylbilane <=> Uroporphyrinogen III. Hydroxymethylbilane <=> Uroporphyrinogen III + H2O (R03165, EC 4.2.1.75). Catalysed by uroporphyrinogen-III synthase: NRI_0415.
7) Uroporphyrinogen III <=> Coproporphyrinogen III. Uroporphyrinogen III <=> Coproporphyrinogen III + 4 CO2 (R03197, EC 4.1.1.37). Catalysed by uroporphyrinogen decarboxylase: hemE (NRI_0928).
8) Coproporphyrinogen III <=> Protoporphyrinogen IX. Coproporphyrinogen III + Oxygen <=> Protoporphyrinogen IX + 2 CO2 + 2 H2O (R03220, EC 1.3.3.3). Catalysed by coproporphyrinogen III oxidase: hemF (NRI_0429).
9) Protoporphyrinogen IX <=> Protoporphyrin. Protoporphyrinogen IX + 3 Acceptor <=> Protoporphyrin + 3 Reduced acceptor (R12605, EC 1.3.99.-). Catalysed by protoporphyrinogen IX oxidase: NRI_0340.
10) Protoporphyrin <=> Heme. Protoporphyrin + Fe2+ <=> Heme + 2 H+ (R00310, EC 4.98.1.1). Catalysed by protoporphyrin/coproporphyrin ferrochelatase: hemH (NRI_0756).

Gluconeogenesis, oxaloacetate => fructose-6P (module M00003, partly present):
1) Oxaloacetate <=> Phosphoenolpyruvate. Reaction R00431 or R00726 or R00341. No gene is listed for this step.
2) Phosphoenolpyruvate <=> 2-Phospho-D-glycerate. 2-Phospho-D-glycerate <=> Phosphoenolpyruvate + H2O (R00658, EC 4.2.1.11). Catalysed by enolase 1/2/3: eno (NRI_0707).
3) 2-Phospho-D-glycerate <=> 3-Phospho-D-glycerate (R01518, EC 5.4.2.12). Catalysed by 2,3-bisphosphoglycerate-independent phosphoglycerate mutase: gpmI (NRI_0858).
4) 3-Phospho-D-glycerate <=> 3-Phospho-D-glyceroyl phosphate. Reaction R01512 (pgk), as in step 2 of module M00165.
5) 3-Phospho-D-glyceroyl phosphate <=> D-Glyceraldehyde 3-phosphate. Reaction R01061 (gap), as in step 3 of module M00165.
6) D-Glyceraldehyde 3-phosphate <=> Glycerone phosphate. Reaction R01015 (tpiA), as in step 4 of module M00165.
7) Glycerone phosphate + D-Glyceraldehyde 3-phosphate <=> D-Fructose 1,6-bisphosphate. Reaction R01068 (NRI_0142), as in step 5 of module M00165.
8) D-Fructose 1,6-bisphosphate <=> D-Fructose 6-phosphate. Reaction R00762 (glpX), as in step 6 of module M00165.

C5 isoprenoid biosynthesis, non-mevalonate pathway (module M00096, partly present):
1) D-Glyceraldehyde 3-phosphate + Pyruvate <=> 1-Deoxy-D-xylulose 5-phosphate. Reaction R05636. No gene is listed for this step.
2) 1-Deoxy-D-xylulose 5-phosphate <=> 2-C-Methyl-D-erythritol 4-phosphate. 2-C-Methyl-D-erythritol 4-phosphate + NADP+ <=> 1-Deoxy-D-xylulose 5-phosphate + NADPH + H+ (R05688, EC 1.1.1.267). Catalysed by 1-deoxy-D-xylulose-5-phosphate reductoisomerase: dxr (NRI_0419).
3) 2-C-Methyl-D-erythritol 4-phosphate <=> 4-(Cytidine 5'-diphospho)-2-C-methyl-D-erythritol. 2-C-Methyl-D-erythritol 4-phosphate + CTP <=> 4-(Cytidine 5'-diphospho)-2-C-methyl-D-erythritol + Diphosphate (R05633, EC 2.7.7.60). Catalysed by 2-C-methyl-D-erythritol 4-phosphate cytidylyltransferase: ispD (NRI_0173).
4) 4-(Cytidine 5'-diphospho)-2-C-methyl-D-erythritol <=> 2-Phospho-4-(cytidine 5'-diphospho)-2-C-methyl-D-erythritol. 4-(Cytidine 5'-diphospho)-2-C-methyl-D-erythritol + ATP <=> 2-Phospho-4-(cytidine 5'-diphospho)-2-C-methyl-D-erythritol + ADP (R05634, EC 2.7.1.148). Catalysed by 4-diphosphocytidyl-2-C-methyl-D-erythritol kinase: ispE (NRI_0697).
5) 2-Phospho-4-(cytidine 5'-diphospho)-2-C-methyl-D-erythritol <=> 2-C-Methyl-D-erythritol 2,4-cyclodiphosphate. 2-Phospho-4-(cytidine 5'-diphospho)-2-C-methyl-D-erythritol <=> 2-C-Methyl-D-erythritol 2,4-cyclodiphosphate + CMP (R05637, EC 4.6.1.12). Catalysed by 2-C-methyl-D-erythritol 2,4-cyclodiphosphate synthase: ispF (NRI_0136).
6) 2-C-Methyl-D-erythritol 2,4-cyclodiphosphate <=> 1-Hydroxy-2-methyl-2-butenyl 4-diphosphate. 2-C-Methyl-D-erythritol 2,4-cyclodiphosphate + 2 Reduced ferredoxin <=> 1-Hydroxy-2-methyl-2-butenyl 4-diphosphate + H2O + 2 Oxidized ferredoxin (R08689, EC 1.17.7.1). Catalysed by (E)-4-hydroxy-3-methylbut-2-enyl-diphosphate synthase: ispG (NRI_0766). Alternatively: 1-Hydroxy-2-methyl-2-butenyl 4-diphosphate + H2O + Oxidized flavodoxin <=> 2-C-Methyl-D-erythritol 2,4-cyclodiphosphate + Reduced flavodoxin (R10859, EC 1.17.7.3). Catalysed by (E)-4-hydroxy-3-methylbut-2-enyl-diphosphate synthase: ispG.
7) 1-Hydroxy-2-methyl-2-butenyl 4-diphosphate <=> Isopentenyl diphosphate. 1-Hydroxy-2-methyl-2-butenyl 4-diphosphate + 2 Reduced ferredoxin + 2 H+ <=> Isopentenyl diphosphate + 2 Oxidized ferredoxin + H2O (R05884, EC 1.17.7.4). Catalysed by 4-hydroxy-3-methylbut-2-en-1-yl diphosphate reductase: ispH (NRI_0412).
8) Isopentenyl diphosphate <=> Dimethylallyl diphosphate. Reaction R01123. No gene is listed for this step.

De novo pyrimidine biosynthesis, glutamine (+ PRPP) => UMP (module M00051, partly present):
1) L-Glutamine <=> Carbamoyl phosphate. 2 ATP + L-Glutamine + HCO3- + H2O <=> 2 ADP + Orthophosphate + L-Glutamate + Carbamoyl phosphate (R00575, EC 6.3.5.5). Catalysed by carbamoyl-phosphate synthase large subunit: carB (NRI_0213); carbamoyl-phosphate synthase small subunit: carA (NRI_0475).
2) Carbamoyl phosphate <=> N-Carbamoyl-L-aspartate. Carbamoyl phosphate + L-Aspartate <=> Orthophosphate + N-Carbamoyl-L-aspartate (R01397, EC 2.1.3.2). Catalysed by aspartate carbamoyltransferase catalytic subunit: NRI_0483.
3) N-Carbamoyl-L-aspartate <=> (S)-Dihydroorotate. (S)-Dihydroorotate + H2O <=> N-Carbamoyl-L-aspartate (R01993, EC 3.5.2.3). Catalysed by dihydroorotase: NRI_0151.
4) (S)-Dihydroorotate <=> Orotate. (S)-Dihydroorotate + Quinone <=> Orotate + Hydroquinone (R01868, EC 1.3.5.2). Catalysed by dihydroorotate dehydrogenase: pyrD (NRI_0174).
5) Orotate + 5-Phospho-alpha-D-ribose 1-diphosphate <=> Orotidine 5'-phosphate. Orotidine 5'-phosphate + Diphosphate <=> Orotate + 5-Phospho-alpha-D-ribose 1-diphosphate (R01870, EC 2.4.2.10). Catalysed by orotate phosphoribosyltransferase: pyrE (NRI_0515).
6) Orotidine 5'-phosphate <=> UMP. Orotidine 5'-phosphate <=> UMP + CO2 (R00965, EC 4.1.1.23). Catalysed by orotidine-5'-phosphate decarboxylase: pyrF (NRI_0760).

Ubiquinone biosynthesis, prokaryotes, chorismate (+ polyprenyl-PP) => ubiquinol (module M00117, partly present):
1) Chorismate <=> 4-Hydroxybenzoate. Reaction R01302. No gene is listed for this step.
2) 4-Hydroxybenzoate + all-trans-Polyprenyl diphosphate <=> 4-Hydroxy-3-polyprenylbenzoate. all-trans-Polyprenyl diphosphate + 4-Hydroxybenzoate <=> 4-Hydroxy-3-polyprenylbenzoate + Diphosphate (R05000, EC 2.5.1.39). Catalysed by 4-hydroxybenzoate polyprenyltransferase: NRI_0772.
3) 4-Hydroxy-3-polyprenylbenzoate <=> 2-Polyprenylphenol. Reaction R04985. No gene is listed for this step.
4) 2-Polyprenylphenol <=> 2-Polyprenyl-6-hydroxyphenol. Reaction R08768. No gene is listed for this step.
5) 2-Polyprenyl-6-hydroxyphenol <=> 2-Polyprenyl-6-methoxyphenol. 2-Polyprenyl-6-hydroxyphenol + S-Adenosyl-L-methionine <=> 2-Polyprenyl-6-methoxyphenol + S-Adenosyl-L-homocysteine (R08769, EC 2.1.1.222). Catalysed by 2-polyprenyl-6-hydroxyphenyl methylase / 3-demethylubiquinone-9 3-methyltransferase: ubiG (NRI_0599).
6) 2-Polyprenyl-6-methoxyphenol <=> 2-Methoxy-6-all-trans-polyprenyl-1,4-benzoquinol. 2-Polyprenyl-6-methoxyphenol + Oxygen <=> 2-Methoxy-6-all-trans-polyprenyl-1,4-benzoquinol + H2O (R12658, EC 1.14.13.-). Catalysed by 2-octaprenyl-6-methoxyphenol hydroxylase: NRI_0365.
7) 2-Methoxy-6-all-trans-polyprenyl-1,4-benzoquinol <=> 5-Methoxy-2-methyl-3-(all-trans-polyprenyl)benzene-1,4-diol. S-Adenosyl-L-methionine + 2-Methoxy-6-all-trans-polyprenyl-1,4-benzoquinol <=> S-Adenosyl-L-homocysteine + 5-Methoxy-2-methyl-3-(all-trans-polyprenyl)benzene-1,4-diol (R09737, EC 2.1.1.201). Catalysed by demethylmenaquinone methyltransferase / 2-methoxy-6-polyprenyl-1,4-benzoquinol methylase: NRI_0909.
8) 5-Methoxy-2-methyl-3-(all-trans-polyprenyl)benzene-1,4-diol <=> 3-Demethylubiquinol. 5-Methoxy-2-methyl-3-(all-trans-polyprenyl)benzene-1,4-diol + Reduced acceptor + Oxygen <=> 3-Demethylubiquinol + Acceptor + H2O (R12067, EC 1.14.99.60). Catalysed by 3-demethoxyubiquinol 3-hydroxylase: NRI_0331.
9) 3-Demethylubiquinol <=> Ubiquinol. S-Adenosyl-L-methionine + 3-Demethylubiquinol <=> S-Adenosyl-L-homocysteine + Ubiquinol (R12657, EC 2.1.1.64). Catalysed by 2-polyprenyl-6-hydroxyphenyl methylase / 3-demethylubiquinone-9 3-methyltransferase: ubiG.

C1-unit interconversion, prokaryotes (module M00140, partly present):
1) Tetrahydrofolate <=> 5,10-Methylenetetrahydrofolate. 5,10-Methylenetetrahydrofolate + Glycine + H2O <=> Tetrahydrofolate + L-Serine (R00945, EC 2.1.2.1). Catalysed by glycine hydroxymethyltransferase: glyA (NRI_0210).
2) 5,10-Methylenetetrahydrofolate <=> 5,10-Methenyltetrahydrofolate. 5,10-Methylenetetrahydrofolate + NADP+ <=> 5,10-Methenyltetrahydrofolate + NADPH (R01220, EC 1.5.1.5). Catalysed by methylenetetrahydrofolate dehydrogenase (NADP+) / methenyltetrahydrofolate cyclohydrolase: NRI_0790.
3) 5,10-Methenyltetrahydrofolate <=> 10-Formyltetrahydrofolate. 5,10-Methenyltetrahydrofolate + H2O <=> 10-Formyltetrahydrofolate + H+ (R01655, EC 3.5.4.9). Catalysed by methylenetetrahydrofolate dehydrogenase (NADP+) / methenyltetrahydrofolate cyclohydrolase: NRI_0790.
4) 10-Formyltetrahydrofolate <=> Tetrahydrofolate. Reaction R00943. No gene is listed for this step.

Fatty acid biosynthesis, initiation (module M00082, partly present):
1) Acetyl-CoA <=> Malonyl-CoA. Reaction R00742. No gene is listed for this step.
2) Malonyl-CoA <=> Malonyl-[acyl-carrier protein]. Malonyl-CoA + Acyl-carrier protein <=> CoA + Malonyl-[acyl-carrier protein] (R01626, EC 2.3.1.39). Catalysed by [acyl-carrier-protein] S-malonyltransferase: fabD (NRI_0919).
3) From the substrate of step 1: Acetyl-CoA <=> Acetyl-[acyl-carrier protein]. Reaction R01624. No gene is listed for this step.
4) Acetyl-[acyl-carrier protein] + Malonyl-[acyl-carrier protein] <=> Acetoacetyl-[acp]. Reaction R04355 (fabF), as in step 1 of module M00083.
  Alternative to steps 3-4: Acetyl-CoA + Malonyl-[acyl-carrier protein] <=> Acetoacetyl-[acp]. Acetyl-CoA + Malonyl-[acyl-carrier protein] <=> Acetoacetyl-[acp] + CoA + CO2 (R10707, EC 2.3.1.180). Catalysed by 3-oxoacyl-[acyl-carrier-protein] synthase III: NRI_0603.

Thiamine biosynthesis, archaea, AIR (+ NAD+) => TMP/TPP (module M00896, partly present):
1) Glycine + NAD+ <=> ADP-5-ethyl-4-methylthiazole-2-carboxylate. Reaction R12026. No gene is listed for this step.
2) ADP-5-ethyl-4-methylthiazole-2-carboxylate <=> 2-(2-Carboxy-4-methylthiazol-5-yl)ethyl phosphate. Reaction R10711. No gene is listed for this step.
3) New starting compound: Aminoimidazole ribotide <=> 4-Amino-2-methyl-5-(phosphooxymethyl)pyrimidine. Reaction R03472. No gene is listed for this step.
4) 4-Amino-2-methyl-5-(phosphooxymethyl)pyrimidine <=> 4-Amino-5-hydroxymethyl-2-methylpyrimidine diphosphate. ATP + 4-Amino-2-methyl-5-(phosphooxymethyl)pyrimidine <=> ADP + 4-Amino-5-hydroxymethyl-2-methylpyrimidine diphosphate (R04509, EC 2.7.4.7). Catalysed by hydroxymethylpyrimidine/phosphomethylpyrimidine kinase: NRI_0911.
5) 4-Amino-5-hydroxymethyl-2-methylpyrimidine diphosphate + 2-(2-Carboxy-4-methylthiazol-5-yl)ethyl phosphate <=> Thiamin monophosphate. 4-Amino-5-hydroxymethyl-2-methylpyrimidine diphosphate + 2-(2-Carboxy-4-methylthiazol-5-yl)ethyl phosphate <=> Thiamin monophosphate + Diphosphate + CO2 (R10712, EC 2.5.1.3). Catalysed by thiamine-phosphate pyrophosphorylase: NRI_0212, NRI_0339.
6) Thiamin monophosphate <=> Thiamin diphosphate. ATP + Thiamin monophosphate <=> ADP + Thiamin diphosphate (R00617, EC 2.7.4.16). Catalysed by thiamine-monophosphate kinase: thiL (NRI_0244).

Thiamine salvage pathway, HMP/HET => TMP (module M00899, partly present):
1) 5-(2-Hydroxyethyl)-4-methylthiazole <=> 4-Methyl-5-(2-phosphooxyethyl)thiazole. Reaction R04448. No gene is listed for this step.
2) New starting compound: 4-Amino-5-hydroxymethyl-2-methylpyrimidine <=> 4-Amino-2-methyl-5-(phosphooxymethyl)pyrimidine. ATP + 4-Amino-5-hydroxymethyl-2-methylpyrimidine <=> ADP + 4-Amino-2-methyl-5-(phosphooxymethyl)pyrimidine (R03471, EC 2.7.1.49). Catalysed by hydroxymethylpyrimidine/phosphomethylpyrimidine kinase: NRI_0911.
3) 4-Amino-2-methyl-5-(phosphooxymethyl)pyrimidine <=> 4-Amino-5-hydroxymethyl-2-methylpyrimidine diphosphate. Reaction R04509 (NRI_0911), as in step 4 of module M00896.
4) 4-Amino-5-hydroxymethyl-2-methylpyrimidine diphosphate + 4-Methyl-5-(2-phosphooxyethyl)thiazole <=> Thiamin monophosphate. 4-Amino-5-hydroxymethyl-2-methylpyrimidine diphosphate + 4-Methyl-5-(2-phosphooxyethyl)thiazole <=> Diphosphate + Thiamin monophosphate (R03223, EC 2.5.1.3). Catalysed by thiamine-phosphate pyrophosphorylase: NRI_0212, NRI_0339.

C10-C20 isoprenoid biosynthesis, bacteria (module M00364, partly present):
1) Dimethylallyl diphosphate + Isopentenyl diphosphate <=> Geranyl diphosphate. Dimethylallyl diphosphate + Isopentenyl diphosphate <=> Diphosphate + Geranyl diphosphate (R01658, EC 2.5.1.1). Catalysed by farnesyl diphosphate synthase: ispA (NRI_0671).
2) Geranyl diphosphate + Isopentenyl diphosphate <=> trans,trans-Farnesyl diphosphate. Geranyl diphosphate + Isopentenyl diphosphate <=> Diphosphate + trans,trans-Farnesyl diphosphate (R02003, EC 2.5.1.10). Catalysed by farnesyl diphosphate synthase: ispA.
3) trans,trans-Farnesyl diphosphate + Isopentenyl diphosphate <=> Geranylgeranyl diphosphate. Reaction R02061. No gene is listed for this step.

Further reactions:
  Propanoyl-CoA <=> (S)-Methylmalonyl-CoA. ATP + Propanoyl-CoA + HCO3- <=> ADP + Orthophosphate + (S)-Methylmalonyl-CoA (R01859, EC 6.4.1.3). Catalysed by propionyl-CoA carboxylase alpha subunit: NRI_0781; propionyl-CoA carboxylase beta subunit: NRI_0763.
  L-Methionine <=> S-Adenosyl-L-methionine. Orthophosphate + Diphosphate + S-Adenosyl-L-methionine <=> ATP + L-Methionine + H2O (R00177, EC 2.5.1.6). Catalysed by S-adenosylmethionine synthetase: metK (NRI_0461).
  2-Phosphoglycolate <=> Glycolate. 2-Phosphoglycolate + H2O <=> Glycolate + Orthophosphate (R01334, EC 3.1.3.18). Catalysed by phosphoglycolate phosphatase: NRI_0894.
  Glycine <=> Ammonia. Glycine + Tetrahydrofolate + NAD+ <=> 5,10-Methylenetetrahydrofolate + Ammonia + CO2 + NADH + H+ (R01221, EC 1.4.1.27). Catalysed by dihydrolipoyl dehydrogenase: lpdA-1, lpdA-2.
  1-Deoxy-D-xylulose 5-phosphate + Iminoglycine + Thiocarboxy-[sulfur-carrier protein] <=> 2-[(2R,5Z)-2-Carboxy-4-methylthiazol-5(2H)-ylidene]ethyl phosphate. 1-Deoxy-D-xylulose 5-phosphate + Iminoglycine + Thiocarboxy-[sulfur-carrier protein] <=> 2-[(2R,5Z)-2-Carboxy-4-methylthiazol-5(2H)-ylidene]ethyl phosphate + Sulfur-carrier protein + 2 H2O (R10247, EC 2.8.1.10). Catalysed by thiazole synthase: thiG (NRI_0458).
  Demethylmenaquinol <=> Menaquinol. Demethylmenaquinol + S-Adenosyl-L-methionine <=> Menaquinol + S-Adenosyl-L-homocysteine (R09736, EC 2.1.1.163). Catalysed by demethylmenaquinone methyltransferase / 2-methoxy-6-polyprenyl-1,4-benzoquinol methylase: NRI_0909.
  4-Phospho-L-aspartate <=> L-Aspartate 4-semialdehyde. L-Aspartate 4-semialdehyde + Orthophosphate + NADP+ <=> 4-Phospho-L-aspartate + NADPH + H+ (R02291, EC 1.2.1.11). Catalysed by aspartate-semialdehyde dehydrogenase: asd (NRI_0251).
  L-Aspartate 4-semialdehyde <=> (2S,4S)-4-Hydroxy-2,3,4,5-tetrahydrodipicolinate. L-Aspartate 4-semialdehyde + Pyruvate <=> (2S,4S)-4-Hydroxy-2,3,4,5-tetrahydrodipicolinate + H2O (R10147, EC 4.3.3.7). Catalysed by 4-hydroxy-tetrahydrodipicolinate synthase: dapA (NRI_0891).
  N-Succinyl-2-L-amino-6-oxoheptanedioate <=> N-Succinyl-LL-2,6-diaminoheptanedioate. N-Succinyl-LL-2,6-diaminoheptanedioate + 2-Oxoglutarate <=> N-Succinyl-2-L-amino-6-oxoheptanedioate + L-Glutamate (R04475, EC 2.6.1.17). Catalysed by acetylornithine/N-succinyldiaminopimelate aminotransferase: NRI_0819.
  Coproporphyrin III <=> Fe-coproporphyrin III. Fe-coproporphyrin III + 2 H+ <=> Coproporphyrin III + Fe2+ (R11329, EC 4.99.1.9). Catalysed by protoporphyrin/coproporphyrin ferrochelatase: hemH.
